Alginate biosynthesis in an organism or community that the file does not name
Subsystem of SRR9222348.asm1 (Gibbons-Lab/2021_microbiome_course_data), a genome-scale metabolic model of an organism or community that the file does not name. It holds 4 reactions and 2 genes.
The model file names no subsystems; reactions are grouped by the subsystem or pathway that their identifiers have in BiGG, VMH, KEGG or MetaCyc, so a group may be only a fragment of its pathway.

1. GDP mannose 6 dehydrogenase
   GDP-D-mannose + H2O + 2 NAD+ → GDP D mannuronate + 3 H+ + 2 NADH  (cytosol)
   Genes: k141_322_36

2. Prealginate biosynthesis from KT2440
   5 GDP D mannuronate [cytosol] + H2O [cytosol] → 5 GDP [cytosol] + 5 H+ [periplasm] + Prealginate KT2440 beta 1 4 linked copolymers of beta D mannuronic acid 5 units [periplasm]

3. O Acetylation of Alginate  5 units   acetyl coa dependent
   5 Acetyl-CoA [cytosol] + Prealginate KT2440 beta 1 4 linked copolymers of beta D mannuronic acid 5 units [periplasm] → Alginate 5 units of D mannuronate completelly acetylated [periplasm] + 5 CoA [cytosol]
   Genes: k141_333_29

4. Alginate secretion  AlgE dependent
   Alginate 5 units of D mannuronate completelly acetylated [periplasm] → Alginate 5 units of D mannuronate completelly acetylated [extracellular space]